SRR9220513.asm1 (Gibbons-Lab/2021_microbiome_course_data): PHAs Metabolism
Organism: an organism or community that the file does not name
24 reactions and 1 gene.
The model file names no subsystems; reactions are grouped by the subsystem or pathway that their identifiers have in BiGG, VMH, KEGG or MetaCyc, so a group may be only a fragment of its pathway.

- (R)-3-Hydroxyoctanoyl-[acyl-carrier protein] + CoA <-> Acyl carrier protein + (R)-Hydroxyoctanoyl-CoA in the cytosol. 3 Hydroxyacyl ACPCoA Transacylase, no gene assigned.
- 3-Oxooctanoyl-CoA + H+ + NADPH <-> (R)-Hydroxyoctanoyl-CoA + NADP+ in the cytosol. 3R  3 Hydroxyacyl CoANADP oxidoreductase (EC 1.1.1.36), encoded by k141_119_43.
- 3 Hydroxpypentoyl CoA <-> H2O + Pent-2-enoyl-CoA in the cytosol. 3 hydroxyacyl Coa dehydratase   3R  3 hydroxypentanoyl CoA, no gene assigned.
- 3 Hydroxpypentoyl CoA + H2O -> 3 Hydroxypentanoic acid + CoA + H+ in the cytosol. R hydroxy acyl CoA thioesterase  C50, no gene assigned.
- 3-Oxodecanoyl-CoA + H+ + NADPH <-> (R)-Hydroxydecanoyl-CoA + NADP+ in the cytosol. 3R  3 Hydroxyacyl CoANADP oxidoreductase (EC 1.1.1.36), encoded by k141_119_43.
- 3-Oxododecanoyl-CoA + H+ + NADPH <-> (R)-3-Hydroxydodecanoyl-CoA + NADP+ in the cytosol. R  Hydroxyacyl CoANADP oxidoreductase, encoded by k141_119_43.
- 3 oxo 5Z dodedecenyl CoA + H+ + NADPH <-> (R)-Hydroxydodecanoyl-5-en-CoA + NADP+ in the cytosol. R  Hydroxyacyl CoANADP oxidoreductase, encoded by k141_119_43.
- 3 oxo 6Z dodedecenyl CoA + H+ + NADPH <-> 3 hydroxy 6Z dodedecenyl CoA + NADP+ in the cytosol. R  Hydroxyacyl CoANADP oxidoreductase, encoded by k141_119_43.
- 3-Oxotetradecanoyl-CoA + H+ + NADPH <-> (R)-3-hydroxytetradecanoyl-coa + NADP+ in the cytosol. 3R  3 Hydroxyacyl CoANADP oxidoreductase (EC 1.1.1.36), encoded by k141_119_43.
- 3 oxo 5Z tetradecenyl CoA + H+ + NADPH <-> 3 hydroxy 5Z tetradecenyl CoA + NADP+ in the cytosol. R  Hydroxyacyl CoANADP oxidoreductase, encoded by k141_119_43.
- 3 oxo 7Z tetradecenyl CoA + H+ + NADPH <-> (R)-3-hydroxy-cis-myristol-7-eoyl-CoA + NADP+ in the cytosol. R  Hydroxyacyl CoANADP oxidoreductase, encoded by k141_119_43.
- 3 oxo 5Z 8Z tetradec dienyl CoA + H+ + NADPH <-> 3 hydroxy 5Z 8Z tetradecedienyl CoA + NADP+ in the cytosol. R  Hydroxyacyl CoANADP oxidoreductase, encoded by k141_119_43.
- 3-Oxohexanoyl-CoA + H+ + NADPH <-> (R)-Hydroxyhexanoyl-CoA + NADP+ in the cytosol. 3R  3 Hydroxyacyl CoANADP oxidoreductase (EC 1.1.1.36), encoded by k141_119_43.
- (R)-Hydroxyhexanoyl-CoA <-> H2O + Trans-Hex-2-enoyl-CoA in the cytosol. 3 hydroxyacyl Coa dehydratase   3R  3 hydroxyhexanoyl CoA, no gene assigned.
- 3 oxoheptanoyl CoA + H+ + NADPH <-> 3 Hydroxyheptanoyl CoA + NADP+ in the cytosol. 3R  3 Hydroxyacyl CoANADP oxidoreductase, encoded by k141_119_43.
- 3 Oxononanoyl CoA + H+ + NADPH <-> 3 Hydroxynonanoyl CoA + NADP+ in the cytosol. 3R  3 Hydroxyacyl CoANADP oxidoreductase, encoded by k141_119_43.
- 3 Oxophenyldecanoyl CoA + H+ + NADPH <-> 3 Hydroxyphenyldecanoyl CoA + NADP+ in the cytosol. R  Hydroxyacyl CoANADP oxidoreductase, encoded by k141_119_43.
- 3 Oxophenylbutanoyl CoA + H+ + NADPH <-> 3 Hydroxyphenylbutanoyl CoA + NADP+ in the cytosol. R  Hydroxyacyl CoANADP oxidoreductase, encoded by k141_119_43.
- 3 Oxophenylpentanoyl CoA + H+ + NADPH <-> 3 Hydroxyphenylpentanoyl CoA + NADP+ in the cytosol. R  Hydroxyacyl CoANADP oxidoreductase, encoded by k141_119_43.
- 3 Oxophenylhexanoyl CoA + H+ + NADPH <-> 3 Hydroxyphenylhexanoyl CoA + NADP+ in the cytosol. R  Hydroxyacyl CoANADP oxidoreductase, encoded by k141_119_43.
- 3 Oxophenylheptanoyl CoA + H+ + NADPH <-> 3 Hydroxyphenylheptanoyl CoA + NADP+ in the cytosol. R  Hydroxyacyl CoANADP oxidoreductase, encoded by k141_119_43.
- 3 Oxophenyloctanoyl CoA + H+ + NADPH <-> 3 Hydroxyphenyloctanoyl CoA + NADP+ in the cytosol. R  Hydroxyacyl CoANADP oxidoreductase, encoded by k141_119_43.
- 3 Oxophenylnonanoyl CoA + H+ + NADPH <-> 3 Hydroxyphenylnonanoyl CoA + NADP+ in the cytosol. R  Hydroxyacyl CoANADP oxidoreductase, encoded by k141_119_43.
- 3 Oxo 6 acetylthiohexanoyl CoA + H+ + NADPH <-> 3 Hydroxy 6 acetylthiohexanoyl CoA + NADP+ in the cytosol. R  Hydroxyacyl CoANADP oxidoreductase, encoded by k141_119_43.